1262944.0 (lanl/friendlyNets): One carbon pool by folate
Organism: Roseburia sp. CAG:303
9 reactions and 8 genes.
The model file names no subsystems; reactions are grouped by the subsystem or pathway that their identifiers have in BiGG, VMH, KEGG or MetaCyc, so a group may be only a fragment of its pathway.

1. 5-methyltetrahydrofolate:NADP+ oxidoreductase, EC 1.5.1.20
   NADP + 5-Methyltetrahydrofolate <=> NADPH + 5-10-Methylenetetrahydrofolate + H+  (cytosol)
   Genes: CDE53765.1

2. 5,10-methylenetetrahydrofolate:NADP+ oxidoreductase, EC 1.5.1.5
   NADP + 5-10-Methylenetetrahydrofolate <=> 5-10-Methenyltetrahydrofolate + NADPH  (cytosol)
   Genes: CDE53361.1

3. 5,10-Methenyltetrahydrofolate 5-hydrolase(decyclizing), EC 3.5.4.9
   H2O + 5-10-Methenyltetrahydrofolate <=> H+ + 10-Formyltetrahydrofolate  (cytosol)
   Genes: CDE53361.1

4. rxn03005, EC 2.1.2.2
   N-Formyl-GAR + 2 H+ + Tetrahydrofolate <=> GAR + H2O + 5-10-Methenyltetrahydrofolate  (cytosol)
   Genes: CDE53747.1

5. S-Aminomethyldihydrolipoylprotein:(6S)-tetrahydrofolate aminomethyltransferase (ammonia-forming), EC 2.1.2.10
   H2O + 5-10-Methenyltetrahydrofolate <=> H+ + 5-Formyltetrahydrofolate  (cytosol)
   Genes: CDE52946.1

6. 5-Formyltetrahydrofolate cyclo-ligase (ADP-forming), EC 6.3.3.2
   5-Formyltetrahydrofolate + ATP => ADP + Phosphate + 5-10-Methenyltetrahydrofolate  (cytosol)
   Genes: CDE52892.1

7. Formate:tetrahydrofolate ligase (ADP-forming), EC 6.3.4.3
   ATP + Formate + Tetrahydrofolate => ADP + Phosphate + 10-Formyltetrahydrofolate  (cytosol)
   Genes: CDE53362.1

8. 5,6,7,8-Tetrahydrofolate:NADP+ oxidoreductase, EC 1.5.1.3
   NADP + Tetrahydrofolate <=> NADPH + H+ + Dihydrofolate  (cytosol)
   Genes: CDE54317.1 or CDE56241.1

9. Dihydrofolate:NADP+ oxidoreductase, EC 1.5.1.3
   Dihydrofolate + NADP <=> Folate + NADPH + H+  (cytosol)
   Genes: CDE54317.1 or CDE56241.1

Genes: CDE53765.1, CDE53361.1, CDE52892.1, CDE53362.1, CDE53747.1, CDE52946.1, CDE54317.1, CDE56241.1